TCA cycle in Bifidobacterium asteroides PRL2011
Subsystem of Bifidobacterium_asteroides_PRL2011GF (mSoraya/microbial_interactions), a genome-scale metabolic model of Bifidobacterium asteroides PRL2011. It holds 3 reactions and 2 genes.
The model file names no subsystems; reactions are grouped by the subsystem or pathway that their identifiers have in BiGG, VMH, KEGG or MetaCyc, so a group may be only a fragment of its pathway.

1. Pyruvate carboxylase, EC 6.4.1.1
   ATP + Bicarbonate + Pyruvate => ADP + H+ + Oxaloacetate + Phosphate  (cytosol)
   Genes: WP_015021673.1

2. Pyruvate dehydrogenase (dihydrolipoamide dehydrogenase) reversible, EC 1.8.1.4
   Nicotinamide adenine dinucleotide + Dihydrolipoamide => H+ + Nicotinamide adenine dinucleotide - reduced + Lipoamide  (cytosol)
   Genes: WP_015022078.1

3. Oxoglutarate dehydrogenase (lipoamide), EC 1.2.4.2
   2-Oxoglutarate + H+ + Lipoamide <=> CO2 + S Succinyldihydrolipoamide  (cytosol)